Transport, Inner Membrane in an organism or community that the file does not name (part 2 of 2)
Subsystem of SRR9274592.asm1 (Gibbons-Lab/2021_microbiome_course_data), a genome-scale metabolic model of an organism or community that the file does not name. It holds 235 reactions and 85 genes.
The model file names no subsystems; reactions are grouped by the subsystem or pathway that their identifiers have in BiGG, VMH, KEGG or MetaCyc, so a group may be only a fragment of its pathway.

128. Nitrate transport in via proton symport (periplasm) (NO3t2pp)
   H+ [periplasm] + Nitrate [periplasm] → H+ [cytosol] + Nitrate [cytosol]
   Genes: k141_31_109

129. Ornithine transport via ABC system (periplasm) (ORNabcpp), EC 3.6.3.21
   ATP [cytosol] + H2O [cytosol] + Ornithine [periplasm] → ADP [cytosol] + H+ [cytosol] + Ornithine [cytosol] + Phosphate [cytosol]
   Genes: k141_88_29

130. Phosphatidate transport via ABC system (n-C12:0, periplasm) (PA120abcpp)
   ATP [cytosol] + H2O [cytosol] + 1,2-didodecanoyl-sn-glycerol 3-phosphate [cytosol] → ADP [cytosol] + H+ [cytosol] + 1,2-didodecanoyl-sn-glycerol 3-phosphate [periplasm] + Phosphate [cytosol]
   Genes: k141_88_8

131. Phosphatidate transport via ABC system (n-C14:0, periplasm) (PA140abcpp)
   ATP [cytosol] + H2O [cytosol] + 1,2-ditetradecanoyl-sn-glycerol 3-phosphate [cytosol] → ADP [cytosol] + H+ [cytosol] + 1,2-ditetradecanoyl-sn-glycerol 3-phosphate [periplasm] + Phosphate [cytosol]
   Genes: k141_88_8

132. Phosphatidate transport via ABC system (n-C14:1, periplasm) (PA141abcpp)
   ATP [cytosol] + H2O [cytosol] + 1,2-ditetradec-7-enoyl-sn-glycerol 3-phosphate [cytosol] → ADP [cytosol] + H+ [cytosol] + 1,2-ditetradec-7-enoyl-sn-glycerol 3-phosphate [periplasm] + Phosphate [cytosol]
   Genes: k141_88_8

133. Phosphatidate transport via ABC system (n-C16:0, periplasm) (PA160abcpp)
   ATP [cytosol] + H2O [cytosol] + 1,2-dihexadecanoyl-sn-glycerol 3-phosphate [cytosol] → ADP [cytosol] + H+ [cytosol] + 1,2-dihexadecanoyl-sn-glycerol 3-phosphate [periplasm] + Phosphate [cytosol]
   Genes: k141_88_8

134. Phosphatidate transport via ABC system (n-C16:1, periplasm) (PA161abcpp)
   ATP [cytosol] + H2O [cytosol] + 1,2-dihexadec-9-enoyl-sn-glycerol 3-phosphate [cytosol] → ADP [cytosol] + H+ [cytosol] + 1,2-dihexadec-9-enoyl-sn-glycerol 3-phosphate [periplasm] + Phosphate [cytosol]
   Genes: k141_88_8

135. Phosphatidate transport via ABC system (n-C18:0, periplasm) (PA180abcpp)
   ATP [cytosol] + H2O [cytosol] + 1,2-dioctadecanoyl-sn-glycerol 3-phosphate [cytosol] → ADP [cytosol] + H+ [cytosol] + 1,2-dioctadecanoyl-sn-glycerol 3-phosphate [periplasm] + Phosphate [cytosol]
   Genes: k141_88_8

136. Phosphatidate transport via ABC system (n-C18:1, periplasm) (PA181abcpp)
   ATP [cytosol] + H2O [cytosol] + 1,2-dioctadec-11-enoyl-sn-glycerol 3-phosphate [cytosol] → ADP [cytosol] + H+ [cytosol] + 1,2-dioctadec-11-enoyl-sn-glycerol 3-phosphate [periplasm] + Phosphate [cytosol]
   Genes: k141_88_8

137. Phosphatidylethanolamine transport via ABC system (n-C12:0, periplasm) (PE120abcpp)
   ATP [cytosol] + H2O [cytosol] + Phosphatidylethanolamine (didodecanoyl, n-C12:0) [cytosol] → ADP [cytosol] + H+ [cytosol] + Phosphatidylethanolamine (didodecanoyl, n-C12:0) [periplasm] + Phosphate [cytosol]
   Genes: k141_88_8

138. Phosphatidylethanolamine transport via ABC system (n-C14:0, periplasm) (PE140abcpp)
   ATP [cytosol] + H2O [cytosol] + Phosphatidylethanolamine (ditetradecanoyl, n-C14:0) [cytosol] → ADP [cytosol] + H+ [cytosol] + Phosphatidylethanolamine (ditetradecanoyl, n-C14:0) [periplasm] + Phosphate [cytosol]
   Genes: k141_88_8

139. Phosphatidylethanolamine transport via ABC system (n-C14:1, periplasm) (PE141abcpp)
   ATP [cytosol] + H2O [cytosol] + Phosphatidylethanolamine (ditetradec-7-enoyl, n-C14:1) [cytosol] → ADP [cytosol] + H+ [cytosol] + Phosphatidylethanolamine (ditetradec-7-enoyl, n-C14:1) [periplasm] + Phosphate [cytosol]
   Genes: k141_88_8

140. Phosphatidylethanolamine transport via ABC system (n-C16:0, periplasm) (PE160abcpp)
   ATP [cytosol] + H2O [cytosol] + Phosphatidylethanolamine (dihexadecanoyl, n-C16:0) [cytosol] → ADP [cytosol] + H+ [cytosol] + Phosphatidylethanolamine (dihexadecanoyl, n-C16:0) [periplasm] + Phosphate [cytosol]
   Genes: k141_88_8

141. Phosphatidylethanolamine transport via ABC system (n-C16:1, periplasm) (PE161abcpp)
   ATP [cytosol] + H2O [cytosol] + Phosphatidylethanolamine (dihexadec-9enoyl, n-C16:1) [cytosol] → ADP [cytosol] + H+ [cytosol] + Phosphatidylethanolamine (dihexadec-9enoyl, n-C16:1) [periplasm] + Phosphate [cytosol]
   Genes: k141_88_8

142. Phosphatidylethanolamine transport via ABC system (n-C18:0, periplasm) (PE180abcpp)
   ATP [cytosol] + H2O [cytosol] + Phosphatidylethanolamine (dioctadecanoyl, n-C18:0) [cytosol] → ADP [cytosol] + H+ [cytosol] + Phosphatidylethanolamine (dioctadecanoyl, n-C18:0) [periplasm] + Phosphate [cytosol]
   Genes: k141_88_8

143. Phosphatidylethanolamine transport via ABC system (n-C18:1, periplasm) (PE181abcpp)
   ATP [cytosol] + H2O [cytosol] + Phosphatidylethanolamine (dioctadec-11-enoyl, n-C18:1) [cytosol] → ADP [cytosol] + H+ [cytosol] + Phosphatidylethanolamine (dioctadec-11-enoyl, n-C18:1) [periplasm] + Phosphate [cytosol]
   Genes: k141_88_8

144. Phosphatidylglycerol transport via ABC system (n-C12:0, periplasm) (PG120abcpp)
   ATP [cytosol] + H2O [cytosol] + Phosphatidylglycerol (didodecanoyl, n-C12:0) [cytosol] → ADP [cytosol] + H+ [cytosol] + Phosphatidylglycerol (didodecanoyl, n-C12:0) [periplasm] + Phosphate [cytosol]
   Genes: k141_88_8

145. Phosphatidylglycerol transport via ABC system (n-C14:0, periplasm) (PG140abcpp)
   ATP [cytosol] + H2O [cytosol] + Phosphatidylglycerol (ditetradecanoyl, n-C14:0) [cytosol] → ADP [cytosol] + H+ [cytosol] + Phosphatidylglycerol (ditetradecanoyl, n-C14:0) [periplasm] + Phosphate [cytosol]
   Genes: k141_88_8

146. Phosphatidylglycerol transport via ABC system (n-C14:1, periplasm) (PG141abcpp)
   ATP [cytosol] + H2O [cytosol] + Phosphatidylglycerol (ditetradec-7-enoyl, n-C14:1) [cytosol] → ADP [cytosol] + H+ [cytosol] + Phosphatidylglycerol (ditetradec-7-enoyl, n-C14:1) [periplasm] + Phosphate [cytosol]
   Genes: k141_88_8

147. Phosphatidylglycerol transport via ABC system (n-C16:0, periplasm) (PG160abcpp)
   ATP [cytosol] + H2O [cytosol] + Phosphatidylglycerol (dihexadecanoyl, n-C16:0) [cytosol] → ADP [cytosol] + H+ [cytosol] + Phosphatidylglycerol (dihexadecanoyl, n-C16:0) [periplasm] + Phosphate [cytosol]
   Genes: k141_88_8

148. Phosphatidylglycerol transport via ABC system (n-C16:1, periplasm) (PG161abcpp)
   ATP [cytosol] + H2O [cytosol] + Phosphatidylglycerol (dihexadec-9-enoyl, n-C16:1) [cytosol] → ADP [cytosol] + H+ [cytosol] + Phosphatidylglycerol (dihexadec-9-enoyl, n-C16:1) [periplasm] + Phosphate [cytosol]
   Genes: k141_88_8

149. Phosphatidylglycerol transport via ABC system (n-C18:0, periplasm) (PG180abcpp)
   ATP [cytosol] + H2O [cytosol] + Phosphatidylglycerol (dioctadecanoyl, n-C18:0) [cytosol] → ADP [cytosol] + H+ [cytosol] + Phosphatidylglycerol (dioctadecanoyl, n-C18:0) [periplasm] + Phosphate [cytosol]
   Genes: k141_88_8

150. Phosphatidylglycerol transport via ABC system (n-C18:1, periplasm) (PG181abcpp)
   ATP [cytosol] + H2O [cytosol] + Phosphatidylglycerol (dioctadec-11-enoyl, n-C18:1) [cytosol] → ADP [cytosol] + H+ [cytosol] + Phosphatidylglycerol (dioctadec-11-enoyl, n-C18:1) [periplasm] + Phosphate [cytosol]
   Genes: k141_88_8

151. Phosphatidylglycerophosphate transport via ABC system (n-C12:0, periplasm) (PGP120abcpp)
   ATP [cytosol] + H2O [cytosol] + Phosphatidylglycerophosphate (didodecanoyl, n-C12:0) [cytosol] → ADP [cytosol] + H+ [cytosol] + Phosphatidylglycerophosphate (didodecanoyl, n-C12:0) [periplasm] + Phosphate [cytosol]
   Genes: k141_88_8

152. Phosphatidylglycerophosphate transport via ABC system (n-C14:0, periplasm) (PGP140abcpp)
   ATP [cytosol] + H2O [cytosol] + Phosphatidylglycerophosphate (ditetradecanoyl, n-C14:0) [cytosol] → ADP [cytosol] + H+ [cytosol] + Phosphatidylglycerophosphate (ditetradecanoyl, n-C14:0) [periplasm] + Phosphate [cytosol]
   Genes: k141_88_8

153. Phosphatidylglycerophosphate transport via ABC system (n-C14:1, periplasm) (PGP141abcpp)
   ATP [cytosol] + H2O [cytosol] + Phosphatidylglycerophosphate (ditetradec-7-enoyl, n-C14:1) [cytosol] → ADP [cytosol] + H+ [cytosol] + Phosphatidylglycerophosphate (ditetradec-7-enoyl, n-C14:1) [periplasm] + Phosphate [cytosol]
   Genes: k141_88_8

154. Phosphatidylglycerophosphate transport via ABC system (n-C16:0, periplasm) (PGP160abcpp)
   ATP [cytosol] + H2O [cytosol] + Phosphatidylglycerophosphate (dihexadecanoyl, n-C16:0) [cytosol] → ADP [cytosol] + H+ [cytosol] + Phosphatidylglycerophosphate (dihexadecanoyl, n-C16:0) [periplasm] + Phosphate [cytosol]
   Genes: k141_88_8

155. Phosphatidylglycerophosphate transport via ABC system (n-C16:1, periplasm) (PGP161abcpp)
   ATP [cytosol] + H2O [cytosol] + Phosphatidylglycerophosphate (dihexadec-9-enoyl, n-C16:1) [cytosol] → ADP [cytosol] + H+ [cytosol] + Phosphatidylglycerophosphate (dihexadec-9-enoyl, n-C16:1) [periplasm] + Phosphate [cytosol]
   Genes: k141_88_8

156. Phosphatidylglycerophosphate transport via ABC system (n-C18:0, periplasm) (PGP180abcpp)
   ATP [cytosol] + H2O [cytosol] + Phosphatidylglycerophosphate (dioctadecanoyl, n-C18:0) [cytosol] → ADP [cytosol] + H+ [cytosol] + Phosphatidylglycerophosphate (dioctadecanoyl, n-C18:0) [periplasm] + Phosphate [cytosol]
   Genes: k141_88_8

157. Phosphatidylglycerophosphate transport via ABC system (n-C18:1, periplasm) (PGP181abcpp)
   ATP [cytosol] + H2O [cytosol] + Phosphatidylglycerophosphate (dioctadec-11-enoyl, n-C18:1) [cytosol] → ADP [cytosol] + H+ [cytosol] + Phosphatidylglycerophosphate (dioctadec-11-enoyl, n-C18:1) [periplasm] + Phosphate [cytosol]
   Genes: k141_88_8

158. Phosphate transport in via three Na+ symporter (periplasm) (PIt7ipp)
   3 Sodium [periplasm] + Phosphate [periplasm] → 3 Sodium [cytosol] + Phosphate [cytosol]
   Genes: k141_61_129

159. Inorganic diphosphatase (one proton translocation) (periplasm) (PPA_1pp), EC 3.6.1.1
   H2O [cytosol] + Diphosphate [cytosol] → H+ [periplasm] + 2 Phosphate [cytosol]
   Genes: k141_88_34

160. H+/Propionate symporter (periplasm) (PPAt2pp)
   H+ [periplasm] + Propionate (n-C3:0) [periplasm] → H+ [cytosol] + Propionate (n-C3:0) [cytosol]

161. Propanol transport in via proton symport (periplasm) (PPOHt2pp)
   H+ [periplasm] + 1-Propanol [periplasm] → H+ [cytosol] + 1-Propanol [cytosol]

162. L-Prolinylglycine (Pro-Gly) transport via ABC system (periplasm) (PROGLYabcpp)
   ATP [cytosol] + H2O [cytosol] + L-Prolinylglycine [periplasm] → ADP [cytosol] + H+ [cytosol] + Phosphate [cytosol] + L-Prolinylglycine [cytosol]
   Genes: k141_36_38

163. L-proline transport via ABC system (periplasm) (PROabcpp)
   ATP [cytosol] + H2O [cytosol] + L-Proline [periplasm] → ADP [cytosol] + H+ [cytosol] + Phosphate [cytosol] + L-Proline [cytosol]
   Genes: k141_143_55 or k141_2_79 or k141_61_98 or (k141_2_79 and k141_2_80) or (k141_2_79 and k141_2_80 and k141_2_81)

164. Putrescine transport via ABC system (periplasm) (PTRCabcpp), EC 3.6.3.31
   ATP [cytosol] + H2O [cytosol] + Putrescine [periplasm] → ADP [cytosol] + H+ [cytosol] + Phosphate [cytosol] + Putrescine [cytosol]
   Genes: k141_95_165 or k141_95_167 or (k141_43_45 and k141_95_165) or (k141_95_165 and k141_95_167) or (k141_95_166 and k141_95_167) or (k141_147_15 and k141_95_165 and k141_95_166) or (k141_43_45 and k141_95_165 and k141_95_166) or (k141_95_165 and k141_95_166 and k141_95_167)

165. Pyruvate reversible transport via proton symport (periplasm) (PYRt2rpp)
   H+ [periplasm] + Pyruvate [periplasm] → H+ [cytosol] + Pyruvate [cytosol]

166. P methyltoluene passive diffusion (P_XYLtpp)
   P-methyltoluene [periplasm] → P-methyltoluene [cytosol]

167. R 3 Hydroxyphenyl acid transport diffusion C100   periplasm (RHAP100tpp)
   3 Hydroxy 10 phenyldecanoic acid [periplasm] ⇌ 3 Hydroxy 10 phenyldecanoic acid [cytosol]

168. R 3 Hydroxyphenyl acid transport diffusion C50   periplasm (RHAP50tpp)
   3 Hydroxy 5 phenylpentanoic acic [periplasm] ⇌ 3 Hydroxy 5 phenylpentanoic acic [cytosol]

169. R 3 Hydroxyphenyl acid transport diffusion C60   periplasm (RHAP60tpp)
   3 Hydroxy 6 phenylhexanoic acid [periplasm] ⇌ 3 Hydroxy 6 phenylhexanoic acid [cytosol]

170. R 3 Hydroxyphenyl acid transport diffusion C70   periplasm (RHAP70tpp)
   3 Hydroxy 7 phenylheptanoic acid [periplasm] ⇌ 3 Hydroxy 7 phenylheptanoic acid [cytosol]

171. R 3 Hydroxyphenyl acid transport diffusion C80   periplasm (RHAP80tpp)
   3 Hydroxy 8 phenyloctanoic acid [periplasm] ⇌ 3 Hydroxy 8 phenyloctanoic acid [cytosol]

172. R 3 Hydroxyphenyl acid transport diffusion C90   periplasm (RHAP90tpp)
   3 Hydroxy 9 phenylnonanoic acid [periplasm] ⇌ 3 Hydroxy 9 phenylnonanoic acid [cytosol]

173. D-ribose transport via ABC system (periplasm) (RIBabcpp), EC 3.6.3.17
   ATP [cytosol] + H2O [cytosol] + D-Ribose [periplasm] → ADP [cytosol] + H+ [cytosol] + Phosphate [cytosol] + D-Ribose [cytosol]
   Genes: k141_101_104 or k141_88_29 or k141_95_41

174. L-rhamnose transport via proton symport (periplasm) (RMNtpp)
   H+ [periplasm] + L-Rhamnose [periplasm] → H+ [cytosol] + L-Rhamnose [cytosol]
   Genes: k141_60_31

175. Salmochelin S4 transport via ABC system periplasm (SALCHS4abcpp)
   ATP [cytosol] + H2O [cytosol] + Salmochelin-S4 [cytosol] → ADP [cytosol] + H+ [cytosol] + Phosphate [cytosol] + Salmochelin-S4 [periplasm]
   Genes: k141_88_8

176. Sulfite transport via ABC system (periplasm) (SO3abcpp)
   ATP [cytosol] + H2O [cytosol] + Sulfite [periplasm] → ADP [cytosol] + H+ [cytosol] + Phosphate [cytosol] + Sulfite [cytosol]
   Genes: k141_25_33

177. Sulfate transport via sodium symport (SO4t4pp_1)
   Sodium [periplasm] + Sulfate [periplasm] → Sodium [cytosol] + Sulfate [cytosol]
   Genes: k141_95_67

178. Sucrose transport via PEP:Pyr  (periplasm) (SUCptspp)
   Phosphoenolpyruvate [cytosol] + Sucrose [periplasm] → Pyruvate [cytosol] + Sucrose 6-phosphate [cytosol]
   Genes: k141_148_330

179. D-tartrate transport via proton symport (3 H) (periplasm) (TARTt2_3pp)
   3 H+ [periplasm] + D-tartrate [periplasm] → 3 H+ [cytosol] + D-tartrate [cytosol]
   Genes: k141_127_69

180. Taurine transport via ABC system (periplasm) (TAURabcpp), EC 3.6.3.36
   ATP [cytosol] + H2O [cytosol] + Taurine [periplasm] → ADP [cytosol] + H+ [cytosol] + Phosphate [cytosol] + Taurine [cytosol]
   Genes: k141_36_38 or k141_43_45

181. Thymidine transport in via proton symport (periplasm) (THMDt2pp)
   H+ [periplasm] + Thymidine [periplasm] → H+ [cytosol] + Thymidine [cytosol]
   Genes: k141_22_130

182. L-threonine transport via ABC system (periplasm) (THRabcpp)
   ATP [cytosol] + H2O [cytosol] + L-Threonine [periplasm] → ADP [cytosol] + H+ [cytosol] + Phosphate [cytosol] + L-Threonine [cytosol]
   Genes: k141_25_35 or (k141_25_35 and k141_95_41)

183. Trinitrotoluene transport via diffusion  periplasm to cytosol  irreversible (TNTtpp)
   2 4 6 Trinitrotoluene [periplasm] → 2 4 6 Trinitrotoluene [cytosol]

184. Toluene transport in via proton symport (TOLt2pp)
   H+ [periplasm] + Toluene [periplasm] → H+ [cytosol] + Toluene [cytosol]

185. Trehalose transport via PEP:Pyr PTS (periplasm) (TREptspp), EC 2.7.1.69
   Phosphoenolpyruvate [cytosol] + Trehalose [periplasm] → Pyruvate [cytosol] + Alpha,alpha'-Trehalose 6-phosphate [cytosol]
   Genes: k141_148_330

186. Tetracycline transport (TTRCYCt2pp)
   H+ [periplasm] + Tetracycline [periplasm] → H+ [cytosol] + Tetracycline [cytosol]

187. Uric acid transporter (URATEtpp)
   H+ [periplasm] + Urate [periplasm] → H+ [cytosol] + Urate [cytosol]
   Genes: k141_139_27

188. Uracil transport in via proton symport (periplasm) (URAt2pp)
   H+ [periplasm] + Uracil [periplasm] → H+ [cytosol] + Uracil [cytosol]
   Genes: k141_139_27 or k141_148_202

189. Urea transport via facilitate diffusion (periplasm) (UREAtpp)
   Urea [periplasm] ⇌ Urea [cytosol]
   Genes: k141_39_75 or k141_48_31

190. Uridine transport in via proton symport (periplasm) (URIt2pp)
   H+ [periplasm] + Uridine [periplasm] → H+ [cytosol] + Uridine [cytosol]
   Genes: k141_22_130

191. L-valine transport via ABC system (periplasm) (VALabcpp)
   ATP [cytosol] + H2O [cytosol] + L-Valine [periplasm] → ADP [cytosol] + H+ [cytosol] + Phosphate [cytosol] + L-Valine [cytosol]
   Genes: k141_25_35 or k141_61_98 or (k141_143_55 and k141_25_35) or (k141_25_35 and k141_95_41)

192. Xanthine transport in via proton symport (periplasm) (XANt2pp)
   H+ [periplasm] + Xanthine [periplasm] → H+ [cytosol] + Xanthine [cytosol]
   Genes: k141_139_27 or k141_148_202

193. Xanthine reversible transport (periplasm) (XANtpp)
   Xanthine [periplasm] ⇌ Xanthine [cytosol]

194. Xanthosine transport via proton symport (periplasm) (XTSNt2rpp)
   H+ [periplasm] + Xanthosine [periplasm] → H+ [cytosol] + Xanthosine [cytosol]
   Genes: k141_22_130

195. D-xylose transport in via proton symport (periplasm) (XYLt2pp)
   H+ [periplasm] + D-Xylose [periplasm] → H+ [cytosol] + D-Xylose [cytosol]
   Genes: k141_144_54 or k141_148_46

196. Autoinducer-2 ABC transporter (AI2abcpp)
   ATP [cytosol] + H2O [cytosol] + (2R,4S)-2-methyl-2,3,3,4-tetrahydroxytetrahydrofuran [periplasm] → ADP [cytosol] + H+ [cytosol] + (2R,4S)-2-methyl-2,3,3,4-tetrahydroxytetrahydrofuran [cytosol] + Phosphate [cytosol]
   Genes: k141_95_41

197. Quorum signal AI-2 exporter (AI2tpp)
   (2R,4S)-2-methyl-2,3,3,4-tetrahydroxytetrahydrofuran [cytosol] → (2R,4S)-2-methyl-2,3,3,4-tetrahydroxytetrahydrofuran [periplasm]

198. L-arabinose transport via ABC system (periplasm) (ARBabcpp), EC 3.6.3.17
   L-Arabinose [periplasm] + ATP [cytosol] + H2O [cytosol] → ADP [cytosol] + L-Arabinose [cytosol] + H+ [cytosol] + Phosphate [cytosol]
   Genes: k141_101_104 or k141_63_18

199. L-arabinose transport via proton antiport (periplasm) (ARBt3ipp)
   L-Arabinose [cytosol] + H+ [periplasm] → L-Arabinose [periplasm] + H+ [cytosol]
   Genes: k141_18_5

200. L-arabinose transport via proton symport (periplasm) (ARBt2rpp)
   L-Arabinose [periplasm] + H+ [periplasm] → L-Arabinose [cytosol] + H+ [cytosol]
   Genes: k141_88_234

201. Arsenate reversible transport via symport (periplasm) (ASO4rt2rpp)
   Arsenate [periplasm] + H+ [periplasm] → Arsenate [cytosol] + H+ [cytosol]
   Genes: k141_35_78

202. Arsenate transporter via sodium antiport (periplasm) (ASO4t4pp)
   Arsenate [cytosol] + Sodium [periplasm] → Arsenate [periplasm] + Sodium [cytosol]
   Genes: k141_148_37

203. Cadmium (Cd+2) transport out via proton antiport (periplasm) (CD2t4pp)
   Cadmium [cytosol] + H+ [periplasm] + Potassium [periplasm] → Cadmium [periplasm] + H+ [cytosol] + Potassium [cytosol]
   Genes: k141_120_15 or (k141_101_100 and k141_148_208)

204. Ammonium transport out via K+ antiport (periplasm) (NH4t4pp)
   Potassium [cytosol] + Ammonium [periplasm] → Potassium [periplasm] + Ammonium [cytosol]
   Genes: k141_95_59

205. Cobalt transport out via proton antiporter (periplasm) (COBALTt4pp)
   Co2+ [cytosol] + H+ [periplasm] + Potassium [periplasm] → Co2+ [periplasm] + H+ [cytosol] + Potassium [cytosol]
   Genes: k141_120_15 or (k141_101_100 and k141_148_208)

206. Iron(II) transport out via antiport (periplasm) (FE2t4pp)
   Fe2+ [cytosol] + H+ [periplasm] + Potassium [periplasm] → Fe2+ [periplasm] + H+ [cytosol] + Potassium [cytosol]
   Genes: k141_120_15 or (k141_101_100 and k141_148_208)

207. Iron (II) transport via ABC system (GTP) (periplasm) (FE2Gabcpp)
   Fe2+ [periplasm] + GTP [cytosol] + H2O [cytosol] → Fe2+ [cytosol] + GDP [cytosol] + H+ [cytosol] + Phosphate [cytosol]
   Genes: k141_146_75

208. H+/K+ gastric/non-gastric P-ATPase and ABC ATPase (periplasm) (HKtpp), EC 3.6.3.10, 3.6.3.12
   ATP [cytosol] + H2O [cytosol] + Potassium [periplasm] → ADP [cytosol] + H+ [periplasm] + Potassium [cytosol] + Phosphate [cytosol]
   Genes: k141_44_1 and k141_44_2 and k141_44_3

209. Nickel transport out via antiport (periplasm) (NI2t4pp)
   H+ [periplasm] + Potassium [periplasm] + Nickel [cytosol] → H+ [cytosol] + Potassium [cytosol] + Nickel [periplasm]
   Genes: k141_120_15 or (k141_101_100 and k141_148_208)

210. Zinc transport out via antiport (periplasm) (ZN2t4pp)
   H+ [periplasm] + Potassium [periplasm] + Zinc [cytosol] → H+ [cytosol] + Potassium [cytosol] + Zinc [periplasm]
   Genes: k141_120_15 or (k141_101_100 and k141_148_208)

211. D-carnitine transport via ABC system (periplasm) (CRNDabcpp)
   ATP [cytosol] + D-Carnitine [periplasm] + H2O [cytosol] → ADP [cytosol] + D-Carnitine [cytosol] + H+ [cytosol] + Phosphate [cytosol]
   Genes: (k141_2_79 and k141_2_80) or (k141_2_79 and k141_2_80 and k141_2_81)

212. L-carnitine/D-carnitine antiporter (periplasm) (CRNt8pp)
   D-Carnitine [cytosol] + L-Carnitine [periplasm] → D-Carnitine [periplasm] + L-Carnitine [cytosol]

213. Chromate transport via ABC system (periplasm) (CRO4abcpp)
   ATP [cytosol] + Chromate [periplasm] + H2O [cytosol] → ADP [cytosol] + Chromate [cytosol] + H+ [cytosol] + Phosphate [cytosol]
   Genes: k141_25_33

214. Chromate transport out via proton antiport (cytoplasm to periplasm) (CRO4t3pp)
   Chromate [cytosol] + H+ [periplasm] → Chromate [periplasm] + H+ [cytosol]
   Genes: k141_67_10

215. L-cysteine export via ABC system (cytoplasm to periplasm) (CYSabc2pp), EC 3.6.3.21
   ATP [cytosol] + L-Cysteine [cytosol] + H2O [cytosol] → ADP [cytosol] + L-Cysteine [periplasm] + H+ [cytosol] + Phosphate [cytosol]
   Genes: k141_22_89 or k141_88_8 or k141_95_182

216. L-cysteine uptake via ABC system (periplasm) (CYSabcpp), EC 3.6.3.21
   ATP [cytosol] + L-Cysteine [periplasm] + H2O [cytosol] → ADP [cytosol] + L-Cysteine [cytosol] + H+ [cytosol] + Phosphate [cytosol]
   Genes: k141_88_29

217. D-arabinose transport via ABC system (periplasm) (DARBabcpp)
   D Arabinose [periplasm] + ATP [cytosol] + H2O [cytosol] → ADP [cytosol] + D Arabinose [cytosol] + H+ [cytosol] + Phosphate [cytosol]
   Genes: k141_63_18

218. D-arabinose transport via proton antiport (periplasm) (DARBt3ipp)
   D Arabinose [cytosol] + H+ [periplasm] → D Arabinose [periplasm] + H+ [cytosol]
   Genes: k141_18_5

219. D-arabinose transport via proton symport (periplasm) (DARBt2rpp)
   D Arabinose [periplasm] + H+ [periplasm] → D Arabinose [cytosol] + H+ [cytosol]
   Genes: k141_88_234

220. Glycine betaine transport via ABC system (periplasm) (GLYBabcpp)
   ATP [cytosol] + Glycine betaine [periplasm] + H2O [cytosol] → ADP [cytosol] + Glycine betaine [cytosol] + H+ [cytosol] + Phosphate [cytosol]
   Genes: k141_2_79 or k141_95_98 or (k141_2_79 and k141_2_80) or (k141_2_79 and k141_2_80 and k141_2_81)

221. Glycine betaine transport via proton antiport (periplasm) (GLYBt3pp)
   Glycine betaine [cytosol] + H+ [periplasm] → Glycine betaine [periplasm] + H+ [cytosol]

222. Glycine transport in via sodium symport (periplasm) (GLYt4pp)
   Glycine [periplasm] + Sodium [periplasm] → Glycine [cytosol] + Sodium [cytosol]
   Genes: k141_139_30

223. Glycine transport via facillitated diffusion (GLYtpp)
   Glycine [cytosol] ⇌ Glycine [periplasm]
   Genes: k141_39_75

224. Glutathione export via ABC system (cytoplasm to periplasm) (GTHRDabc2pp)
   ATP [cytosol] + Reduced glutathione [cytosol] + H2O [cytosol] → ADP [cytosol] + Reduced glutathione [periplasm] + H+ [cytosol] + Phosphate [cytosol]
   Genes: k141_22_89 or k141_88_8 or k141_95_182

225. Reduced glutathione via ABC system (periplasm) (GTHRDabcpp)
   ATP [cytosol] + Reduced glutathione [periplasm] + H2O [cytosol] → ADP [cytosol] + Reduced glutathione [cytosol] + H+ [cytosol] + Phosphate [cytosol]
   Genes: k141_67_26

226. L-lysine transport via ABC system (periplasm) (LYSabcpp), EC 3.6.3.21
   ATP [cytosol] + H2O [cytosol] + L-Lysine [periplasm] → ADP [cytosol] + H+ [cytosol] + L-Lysine [cytosol] + Phosphate [cytosol]
   Genes: k141_25_33 or k141_88_29

227. L-lysine transport out via proton antiport (cytoplasm to periplasm) (LYSt3pp)
   H+ [periplasm] + L-Lysine [cytosol] → H+ [cytosol] + L-Lysine [periplasm]
   Genes: k141_148_166

228. Melibiose transport in via symport (periplasm) (MELIBt2pp)
   H+ [periplasm] + Melibiose [periplasm] → H+ [cytosol] + Melibiose [cytosol]

229. Melibiose transport in via antiport (periplasm) (MELIBt3ipp)
   H+ [periplasm] + Melibiose [cytosol] → H+ [cytosol] + Melibiose [periplasm]
   Genes: k141_18_5

230. Manganese transport in via permease (no H+) (MN2tipp)
   Manganese [cytosol] → Manganese [periplasm]
   Genes: k141_35_16

231. Manganese (Mn+2) transport in via proton symport (periplasm) (MNt2pp)
   H+ [periplasm] + Manganese [periplasm] → H+ [cytosol] + Manganese [cytosol]
   Genes: k141_148_347 or k141_85_14

232. Protoheme transport via ABC system  periplasm to cytosol (PHEME2abcpp)
   ATP [cytosol] + H2O [cytosol] + Protoheme [periplasm] → ADP [cytosol] + H+ [cytosol] + Protoheme [cytosol] + Phosphate [cytosol]
   Genes: k141_101_39 and k141_47_200

233. Protoheme transport via ABC system (periplasm) (PHEMEabcpp), EC 3.6.3.41
   ATP [cytosol] + H2O [cytosol] + Protoheme [cytosol] → ADP [cytosol] + H+ [cytosol] + Protoheme [periplasm] + Phosphate [cytosol]
   Genes: k141_67_26

234. Spermidine transport via ABC system (periplasm) (SPMDabcpp), EC 3.6.3.31
   ATP [cytosol] + H2O [cytosol] + Spermidine [periplasm] → ADP [cytosol] + H+ [cytosol] + Phosphate [cytosol] + Spermidine [cytosol]
   Genes: k141_95_167 or (k141_95_165 and k141_95_167) or (k141_95_166 and k141_95_167) or (k141_95_165 and k141_95_166 and k141_95_167)

235. Spermidine transport out via proton antiport (periplasm) (SPMDt3pp)
   H+ [periplasm] + Spermidine [cytosol] → H+ [cytosol] + Spermidine [periplasm]